AGORA2 Helicobacter pylori Shi169: Flavonoid, isoflavonoid, and polyphenol metabolism
Organism: Helicobacter pylori Shi169
13 reactions and 8 genes.
Reactions are grouped by the subsystem they have in other AGORA2 strains.

1. Gamma-Coniceine reductase
   gamma-Coniceine + NADPH <=> Coniine + NADP+  (cytoplasm)
   Genes: WP_001169361.1

2. hydroxycinnamoyl-CoA:anthocyanidin 3,5-diglucoside 5-O-glucoside-6-O-hydroxycinnamoyltransferase
   Caffeoyl-CoA + Pelargonidin 3,5-di-beta-D-glucoside <=> CoA + H+ + Pelargonidin 3-glucoside 5-caffeoylglucoside  (cytoplasm)
   Genes: HPSH169_RS03390

3. hydroxycinnamoyl-CoA:anthocyanidin 3,5-diglucoside 5-O-glucoside-6-O-hydroxycinnamoyltransferase
   Caffeoyl-CoA + Delphinidin 3,5-diglucoside <=> CoA + Delphinidin 3-glucoside 5-caffoyl-glucoside + H+  (cytoplasm)
   Genes: HPSH169_RS03390

4. hydroxycinnamoyl-CoA:anthocyanidin 3,5-diglucoside 5-O-glucoside-6-O-hydroxycinnamoyltransferase
   4-coumaroyl-CoA(4-) + Pelargonidin 3,5-di-beta-D-glucoside <=> Pelargonidin 3-O-beta-D-glucoside 5-O-(6-coumaroyl-beta-D-glucoside) + CoA  (cytoplasm)
   Genes: HPSH169_RS03390

5. hydroxycinnamoyl-CoA:anthocyanidin 3,5-diglucoside 5-O-glucoside-6-O-hydroxycinnamoyltransferase
   4-coumaroyl-CoA(4-) + Delphinidin 3,5-diglucoside <=> Delphinidin 3-O-beta-D-glucoside 5-O-(6-coumaroyl-beta-D-glucoside) + CoA  (cytoplasm)
   Genes: HPSH169_RS03390

6. hydroxycinnamoyl-CoA:anthocyanidin 3,5-diglucoside 5-O-glucoside-6-O-hydroxycinnamoyltransferase
   Caffeoyl-CoA + Cyanin <=> Cyanidin 3-glucoside 5-caffeoylglucoside + CoA + H+  (cytoplasm)
   Genes: HPSH169_RS03390

7. hydroxycinnamoyl-CoA:anthocyanidin 3,5-diglucoside 5-O-glucoside-6-O-hydroxycinnamoyltransferase
   4-coumaroyl-CoA(4-) + Cyanin <=> Cyanidin 3-O-beta-D-glucoside 5-O-(6-coumaroyl-beta-D-glucoside) + CoA  (cytoplasm)
   Genes: HPSH169_RS03390

8. Malonyl-CoA:anthranilate N-malonyltransferase
   anthranilate + Malonyl-CoA <=> CoA + N-Malonylanthranilate  (cytoplasm)
   Genes: HPSH169_RS03130

9. S-adenosyl-L-methionine:16-methoxy-2,3-dihydro-3-hydroxytabersonine N-methyltransferase
   16-Methoxy-2,3-dihydro-3-hydroxytabersonine + S-Adenosyl-L-methionine <=> S-Adenosyl-L-homocysteine + Deacetoxyvindoline + H+  (cytoplasm)
   Genes: HPSH169_RS02080 or WP_000062662.1

10. S-Adenosyl-L-methionine:5,7,4-trihydroxyflavone 4-O-methyltransferase
   S-Adenosyl-L-methionine + Apigenin <=> Acacetin + S-Adenosyl-L-homocysteine + H+  (cytoplasm)
   Genes: HPSH169_RS05005

11. (R)-mandelate:NAD+ 2-oxidoreductase
   NAD+ + (R)-Mandelate <=> Benzoylformate + H+ + NADH  (cytoplasm)
   Genes: WP_000860913.1 or HPSH169_RS05780

12. (R)-(+)-Citronellal:NAD+ Oxidoreductase
   H2O + NAD+ + (R)-(+)-Citronellal <=> Citronellate + 2 H+ + NADH  (cytoplasm)
   Genes: HPSH169_RS05780 or WP_000860913.1

13. (S)-(-)-Citronellal:NAD+ Oxidoreductase
   H2O + NAD+ + (S)-3,7-Dimethyloct-6-enal <=> Citronellate + 2 H+ + NADH  (cytoplasm)
   Genes: WP_000860913.1 or HPSH169_RS05780